A KEGG organism pathway
Organism: Alteromonas mediterranea DE (Prokaryotes > Bacteria > other Gammaproteobacteria > Alteromonas)
Projected from a reference pathway through KEGG orthologs, so not all of it need apply to this organism.
Only part of this genome's gene assignments is listed here.

Reaction sequence 1 (genes listed for only part of it)
(1) Palmitoyl-CoA => trans-Hexadec-2-enoyl-CoA. Reaction R01279.
(2) trans-Hexadec-2-enoyl-CoA <=> (S)-3-Hydroxyhexadecanoyl-CoA. (S)-3-Hydroxyhexadecanoyl-CoA <=> trans-Hexadec-2-enoyl-CoA + H2O (R04738, EC 4.2.1.17). Catalysed by 3-hydroxyacyl-CoA dehydrogenase / enoyl-CoA hydratase / 3-hydroxybutyryl-CoA epimerase: fadJ (MADE_000001020935); 3-hydroxyacyl-CoA dehydrogenase / enoyl-CoA hydratase / 3-hydroxybutyryl-CoA epimerase / enoyl-CoA isomerase: fadB (MADE_1003310).
(3) (S)-3-Hydroxyhexadecanoyl-CoA <=> 3-Oxopalmitoyl-CoA. (S)-3-Hydroxyhexadecanoyl-CoA + NAD+ <=> 3-Oxopalmitoyl-CoA + NADH + H+ (R04737, EC 1.1.1.35). Catalysed by 3-hydroxyacyl-CoA dehydrogenase / enoyl-CoA hydratase / 3-hydroxybutyryl-CoA epimerase: fadJ; 3-hydroxyacyl-CoA dehydrogenase / enoyl-CoA hydratase / 3-hydroxybutyryl-CoA epimerase / enoyl-CoA isomerase: fadB.
(4) 3-Oxopalmitoyl-CoA <=> Tetradecanoyl-CoA + Acetyl-CoA. Reaction R03991.
(5) Tetradecanoyl-CoA => trans-Tetradec-2-enoyl-CoA. Reaction R03990.
(6) trans-Tetradec-2-enoyl-CoA <=> (S)-3-Hydroxytetradecanoyl-CoA. (S)-3-Hydroxytetradecanoyl-CoA <=> trans-Tetradec-2-enoyl-CoA + H2O (R04740, EC 4.2.1.17). Catalysed by 3-hydroxyacyl-CoA dehydrogenase / enoyl-CoA hydratase / 3-hydroxybutyryl-CoA epimerase: fadJ; 3-hydroxyacyl-CoA dehydrogenase / enoyl-CoA hydratase / 3-hydroxybutyryl-CoA epimerase / enoyl-CoA isomerase: fadB.
(7) (S)-3-Hydroxytetradecanoyl-CoA <=> 3-Oxotetradecanoyl-CoA. (S)-3-Hydroxytetradecanoyl-CoA + NAD+ <=> 3-Oxotetradecanoyl-CoA + NADH (R04739, EC 1.1.1.35). Catalysed by 3-hydroxyacyl-CoA dehydrogenase / enoyl-CoA hydratase / 3-hydroxybutyryl-CoA epimerase: fadJ; 3-hydroxyacyl-CoA dehydrogenase / enoyl-CoA hydratase / 3-hydroxybutyryl-CoA epimerase / enoyl-CoA isomerase: fadB.
(8) 3-Oxotetradecanoyl-CoA <=> Lauroyl-CoA + Acetyl-CoA. Reaction R03858.
(9) Lauroyl-CoA => 2-trans-Dodecenoyl-CoA. Reaction R03857.
(10) 2-trans-Dodecenoyl-CoA <=> (S)-3-Hydroxydodecanoyl-CoA. (S)-3-Hydroxydodecanoyl-CoA <=> 2-trans-Dodecenoyl-CoA + H2O (R04170, EC 4.2.1.17). Catalysed by 3-hydroxyacyl-CoA dehydrogenase / enoyl-CoA hydratase / 3-hydroxybutyryl-CoA epimerase: fadJ; 3-hydroxyacyl-CoA dehydrogenase / enoyl-CoA hydratase / 3-hydroxybutyryl-CoA epimerase / enoyl-CoA isomerase: fadB.
(11) (S)-3-Hydroxydodecanoyl-CoA <=> 3-Oxododecanoyl-CoA. (S)-3-Hydroxydodecanoyl-CoA + NAD+ <=> 3-Oxododecanoyl-CoA + NADH + H+ (R04741, EC 1.1.1.35). Catalysed by 3-hydroxyacyl-CoA dehydrogenase / enoyl-CoA hydratase / 3-hydroxybutyryl-CoA epimerase: fadJ; 3-hydroxyacyl-CoA dehydrogenase / enoyl-CoA hydratase / 3-hydroxybutyryl-CoA epimerase / enoyl-CoA isomerase: fadB.
(12) 3-Oxododecanoyl-CoA <=> Decanoyl-CoA + Acetyl-CoA. Reaction R04742.
(13) Decanoyl-CoA => trans-Dec-2-enoyl-CoA. Reaction R04754.
(14) trans-Dec-2-enoyl-CoA <=> (S)-Hydroxydecanoyl-CoA. (S)-Hydroxydecanoyl-CoA <=> trans-Dec-2-enoyl-CoA + H2O (R04744, EC 4.2.1.17). Catalysed by 3-hydroxyacyl-CoA dehydrogenase / enoyl-CoA hydratase / 3-hydroxybutyryl-CoA epimerase: fadJ; 3-hydroxyacyl-CoA dehydrogenase / enoyl-CoA hydratase / 3-hydroxybutyryl-CoA epimerase / enoyl-CoA isomerase: fadB.
(15) (S)-Hydroxydecanoyl-CoA <=> 3-Oxodecanoyl-CoA. Reaction R04743.
(16) 3-Oxodecanoyl-CoA <=> Octanoyl-CoA + Acetyl-CoA. Reaction R03778.
(17) Octanoyl-CoA => trans-Oct-2-enoyl-CoA. Reaction R03777.
(18) trans-Oct-2-enoyl-CoA <=> (S)-3-Hydroxyoctanoyl-CoA. (S)-3-Hydroxyoctanoyl-CoA <=> trans-Oct-2-enoyl-CoA + H2O (R04746, EC 4.2.1.17). Catalysed by 3-hydroxyacyl-CoA dehydrogenase / enoyl-CoA hydratase / 3-hydroxybutyryl-CoA epimerase: fadJ; 3-hydroxyacyl-CoA dehydrogenase / enoyl-CoA hydratase / 3-hydroxybutyryl-CoA epimerase / enoyl-CoA isomerase: fadB.
(19) (S)-3-Hydroxyoctanoyl-CoA <=> 3-Oxooctanoyl-CoA. (S)-3-Hydroxyoctanoyl-CoA + NAD+ <=> 3-Oxooctanoyl-CoA + NADH + H+ (R04745, EC 1.1.1.35). Catalysed by 3-hydroxyacyl-CoA dehydrogenase / enoyl-CoA hydratase / 3-hydroxybutyryl-CoA epimerase: fadJ; 3-hydroxyacyl-CoA dehydrogenase / enoyl-CoA hydratase / 3-hydroxybutyryl-CoA epimerase / enoyl-CoA isomerase: fadB.
(20) 3-Oxooctanoyl-CoA <=> Hexanoyl-CoA + Acetyl-CoA. Reaction R04747.
(21) Hexanoyl-CoA => trans-Hex-2-enoyl-CoA. Reaction R04751.
(22) trans-Hex-2-enoyl-CoA <=> (S)-Hydroxyhexanoyl-CoA. (S)-Hydroxyhexanoyl-CoA <=> trans-Hex-2-enoyl-CoA + H2O (R04749, EC 4.2.1.17). Catalysed by 3-hydroxyacyl-CoA dehydrogenase / enoyl-CoA hydratase / 3-hydroxybutyryl-CoA epimerase: fadJ; 3-hydroxyacyl-CoA dehydrogenase / enoyl-CoA hydratase / 3-hydroxybutyryl-CoA epimerase / enoyl-CoA isomerase: fadB.
(23) (S)-Hydroxyhexanoyl-CoA <=> 3-Oxohexanoyl-CoA. (S)-Hydroxyhexanoyl-CoA + NAD+ <=> 3-Oxohexanoyl-CoA + NADH + H+ (R04748, EC 1.1.1.35). Catalysed by 3-hydroxyacyl-CoA dehydrogenase / enoyl-CoA hydratase / 3-hydroxybutyryl-CoA epimerase: fadJ; 3-hydroxyacyl-CoA dehydrogenase / enoyl-CoA hydratase / 3-hydroxybutyryl-CoA epimerase / enoyl-CoA isomerase: fadB.
(24) 3-Oxohexanoyl-CoA <=> Butanoyl-CoA + Acetyl-CoA. Acetyl-CoA + Butanoyl-CoA <=> CoA + 3-Oxohexanoyl-CoA (R01177, EC 2.3.1.9). Catalysed by acetyl-CoA C-acetyltransferase: MADE_1008455, MADE_1008785.
(25) Butanoyl-CoA <=> Crotonoyl-CoA. Reaction R01175.
(26) Crotonoyl-CoA <=> (S)-3-Hydroxybutanoyl-CoA. (S)-3-Hydroxybutanoyl-CoA <=> Crotonoyl-CoA + H2O (R03026, EC 4.2.1.17). Catalysed by 3-hydroxyacyl-CoA dehydrogenase / enoyl-CoA hydratase / 3-hydroxybutyryl-CoA epimerase: fadJ; 3-hydroxyacyl-CoA dehydrogenase / enoyl-CoA hydratase / 3-hydroxybutyryl-CoA epimerase / enoyl-CoA isomerase: fadB.
(27) (S)-3-Hydroxybutanoyl-CoA <=> Acetoacetyl-CoA. (S)-3-Hydroxybutanoyl-CoA + NAD+ <=> Acetoacetyl-CoA + NADH + H+ (R01975, EC 1.1.1.35). Catalysed by 3-hydroxyacyl-CoA dehydrogenase / enoyl-CoA hydratase / 3-hydroxybutyryl-CoA epimerase: fadJ; 3-hydroxyacyl-CoA dehydrogenase / enoyl-CoA hydratase / 3-hydroxybutyryl-CoA epimerase / enoyl-CoA isomerase: fadB.
(28) Acetoacetyl-CoA <=> Acetyl-CoA. 2 Acetyl-CoA <=> CoA + Acetoacetyl-CoA (R00238, EC 2.3.1.9). Catalysed by acetyl-CoA C-acetyltransferase: MADE_1008455, MADE_1008785.

Reaction sequence 2 (genes listed for only part of it)
(1) Acetyl-CoA => Malonyl-CoA. ATP + Acetyl-CoA + HCO3- <=> ADP + Orthophosphate + Malonyl-CoA (R00742, EC 6.4.1.2). Catalysed by acetyl-CoA carboxylase, biotin carboxylase subunit: MADE_1019665; acetyl-CoA carboxylase carboxyl transferase subunit alpha: MADE_1005395; acetyl-CoA carboxylase carboxyl transferase subunit beta: MADE_1011895; acetyl-CoA carboxylase biotin carboxyl carrier protein: MADE_1019660.
(2) Malonyl-CoA => Malonyl-[acyl-carrier protein]. Malonyl-CoA + Acyl-carrier protein <=> CoA + Malonyl-[acyl-carrier protein] (R01626, EC 2.3.1.39). Catalysed by [acyl-carrier-protein] S-malonyltransferase: MADE_1008695.
(3) From the substrate of step 1: Acetyl-CoA => Acetyl-[acyl-carrier protein]. Reaction R01624.
(4) Acetyl-[acyl-carrier protein] + Malonyl-[acyl-carrier protein] => Acetoacetyl-[acp]. Acetyl-[acyl-carrier protein] + Malonyl-[acyl-carrier protein] <=> Acetoacetyl-[acp] + CO2 + Acyl-carrier protein (R04355, EC 2.3.1.179, 2.3.1.41). Catalysed by 3-oxoacyl-[acyl-carrier-protein] synthase I: MADE_1011950; 3-oxoacyl-[acyl-carrier-protein] synthase II: MADE_1008710.

Further reactions
* (3R)-3-Hydroxybutanoyl-[acyl-carrier protein] => But-2-enoyl-[acyl-carrier protein]. (3R)-3-Hydroxybutanoyl-[acyl-carrier protein] <=> But-2-enoyl-[acyl-carrier protein] + H2O (R04428, EC 4.2.1.59). Catalysed by 3-hydroxyacyl-[acyl-carrier protein] dehydratase / trans-2-decenoyl-[acyl-carrier protein] isomerase: MADE_000001022030; 3-hydroxyacyl-[acyl-carrier-protein] dehydratase: MADE_1005370.
* But-2-enoyl-[acyl-carrier protein] => Butyryl-[acp]. Butyryl-[acp] + NAD+ <=> But-2-enoyl-[acyl-carrier protein] + NADH + H+ (R04429, EC 1.3.1.9). Catalysed by enoyl-[acyl-carrier protein] reductase / trans-2-enoyl-CoA reductase (NAD+): MADE_000001022990.
* Butyryl-[acp] + Malonyl-[acyl-carrier protein] => 3-Oxohexanoyl-[acp]. Butyryl-[acp] + Malonyl-[acyl-carrier protein] <=> 3-Oxohexanoyl-[acp] + CO2 + Acyl-carrier protein (R04952, EC 2.3.1.179, 2.3.1.41). Catalysed by 3-oxoacyl-[acyl-carrier-protein] synthase I: MADE_1011950; 3-oxoacyl-[acyl-carrier-protein] synthase II: MADE_1008710.
* (3R)-3-Hydroxyhexanoyl-[acyl-carrier protein] => trans-Hex-2-enoyl-[acp]. (3R)-3-Hydroxyhexanoyl-[acyl-carrier protein] <=> trans-Hex-2-enoyl-[acp] + H2O (R04954, EC 4.2.1.59). Catalysed by 3-hydroxyacyl-[acyl-carrier protein] dehydratase / trans-2-decenoyl-[acyl-carrier protein] isomerase: MADE_000001022030; 3-hydroxyacyl-[acyl-carrier-protein] dehydratase: MADE_1005370.
* trans-Hex-2-enoyl-[acp] => Hexanoyl-[acp]. Hexanoyl-[acp] + NAD+ <=> trans-Hex-2-enoyl-[acp] + NADH + H+ (R04955, EC 1.3.1.9). Catalysed by enoyl-[acyl-carrier protein] reductase / trans-2-enoyl-CoA reductase (NAD+): MADE_000001022990.
* Hexanoyl-[acp] + Malonyl-[acyl-carrier protein] => 3-Oxooctanoyl-[acp]. Hexanoyl-[acp] + Malonyl-[acyl-carrier protein] <=> 3-Oxooctanoyl-[acp] + CO2 + Acyl-carrier protein (R04957, EC 2.3.1.179, 2.3.1.41). Catalysed by 3-oxoacyl-[acyl-carrier-protein] synthase I: MADE_1011950; 3-oxoacyl-[acyl-carrier-protein] synthase II: MADE_1008710.
* (3R)-3-Hydroxyoctanoyl-[acyl-carrier protein] => trans-Oct-2-enoyl-[acp]. (3R)-3-Hydroxyoctanoyl-[acyl-carrier protein] <=> trans-Oct-2-enoyl-[acp] + H2O (R04537, EC 4.2.1.59). Catalysed by 3-hydroxyacyl-[acyl-carrier protein] dehydratase / trans-2-decenoyl-[acyl-carrier protein] isomerase: MADE_000001022030; 3-hydroxyacyl-[acyl-carrier-protein] dehydratase: MADE_1005370.
* trans-Oct-2-enoyl-[acp] => Octanoyl-[acp]. Octanoyl-[acp] + NAD+ <=> trans-Oct-2-enoyl-[acp] + NADH + H+ (R04958, EC 1.3.1.9). Catalysed by enoyl-[acyl-carrier protein] reductase / trans-2-enoyl-CoA reductase (NAD+): MADE_000001022990.
* Octanoyl-[acp] + Malonyl-[acyl-carrier protein] => 3-Oxodecanoyl-[acp]. Octanoyl-[acp] + Malonyl-[acyl-carrier protein] <=> 3-Oxodecanoyl-[acp] + CO2 + Acyl-carrier protein (R04960, EC 2.3.1.179, 2.3.1.41). Catalysed by 3-oxoacyl-[acyl-carrier-protein] synthase I: MADE_1011950; 3-oxoacyl-[acyl-carrier-protein] synthase II: MADE_1008710.
* (3R)-3-Hydroxydecanoyl-[acyl-carrier protein] => trans-Dec-2-enoyl-[acp]. (3R)-3-Hydroxydecanoyl-[acyl-carrier protein] <=> trans-Dec-2-enoyl-[acp] + H2O (R04535, EC 4.2.1.59). Catalysed by 3-hydroxyacyl-[acyl-carrier protein] dehydratase / trans-2-decenoyl-[acyl-carrier protein] isomerase: MADE_000001022030; 3-hydroxyacyl-[acyl-carrier-protein] dehydratase: MADE_1005370.
* trans-Dec-2-enoyl-[acp] => Decanoyl-[acp]. Decanoyl-[acp] + NAD+ <=> trans-Dec-2-enoyl-[acp] + NADH + H+ (R04961, EC 1.3.1.9). Catalysed by enoyl-[acyl-carrier protein] reductase / trans-2-enoyl-CoA reductase (NAD+): MADE_000001022990.
* Decanoyl-[acp] + Malonyl-[acyl-carrier protein] => 3-Oxododecanoyl-[acp]. Decanoyl-[acp] + Malonyl-[acyl-carrier protein] <=> 3-Oxododecanoyl-[acp] + CO2 + Acyl-carrier protein (R04963, EC 2.3.1.179, 2.3.1.41). Catalysed by 3-oxoacyl-[acyl-carrier-protein] synthase I: MADE_1011950; 3-oxoacyl-[acyl-carrier-protein] synthase II: MADE_1008710.
* (3R)-3-Hydroxydodecanoyl-[acyl-carrier protein] => trans-Dodec-2-enoyl-[acp]. (3R)-3-Hydroxydodecanoyl-[acyl-carrier protein] <=> trans-Dodec-2-enoyl-[acp] + H2O (R04965, EC 4.2.1.59). Catalysed by 3-hydroxyacyl-[acyl-carrier protein] dehydratase / trans-2-decenoyl-[acyl-carrier protein] isomerase: MADE_000001022030; 3-hydroxyacyl-[acyl-carrier-protein] dehydratase: MADE_1005370.
* trans-Dodec-2-enoyl-[acp] => Dodecanoyl-[acyl-carrier protein]. Dodecanoyl-[acyl-carrier protein] + NAD+ <=> trans-Dodec-2-enoyl-[acp] + NADH + H+ (R04724, EC 1.3.1.9). Catalysed by enoyl-[acyl-carrier protein] reductase / trans-2-enoyl-CoA reductase (NAD+): MADE_000001022990.
* Dodecanoyl-[acyl-carrier protein] + Malonyl-[acyl-carrier protein] => 3-Oxotetradecanoyl-[acp]. Dodecanoyl-[acyl-carrier protein] + Malonyl-[acyl-carrier protein] <=> 3-Oxotetradecanoyl-[acp] + CO2 + Acyl-carrier protein (R04726, EC 2.3.1.179, 2.3.1.41). Catalysed by 3-oxoacyl-[acyl-carrier-protein] synthase I: MADE_1011950; 3-oxoacyl-[acyl-carrier-protein] synthase II: MADE_1008710.
* (3R)-3-Hydroxytetradecanoyl-[acyl-carrier protein] => trans-Tetradec-2-enoyl-[acp]. (3R)-3-Hydroxytetradecanoyl-[acyl-carrier protein] <=> trans-Tetradec-2-enoyl-[acp] + H2O (R04568, EC 4.2.1.59). Catalysed by 3-hydroxyacyl-[acyl-carrier protein] dehydratase / trans-2-decenoyl-[acyl-carrier protein] isomerase: MADE_000001022030; 3-hydroxyacyl-[acyl-carrier-protein] dehydratase: MADE_1005370.
* trans-Tetradec-2-enoyl-[acp] => Tetradecanoyl-[acp]. Tetradecanoyl-[acp] + NAD+ <=> trans-Tetradec-2-enoyl-[acp] + NADH + H+ (R04966, EC 1.3.1.9). Catalysed by enoyl-[acyl-carrier protein] reductase / trans-2-enoyl-CoA reductase (NAD+): MADE_000001022990.
* Tetradecanoyl-[acp] + Malonyl-[acyl-carrier protein] => 3-Oxohexadecanoyl-[acp]. Tetradecanoyl-[acp] + Malonyl-[acyl-carrier protein] <=> 3-Oxohexadecanoyl-[acp] + CO2 + Acyl-carrier protein (R04968, EC 2.3.1.179, 2.3.1.41). Catalysed by 3-oxoacyl-[acyl-carrier-protein] synthase I: MADE_1011950; 3-oxoacyl-[acyl-carrier-protein] synthase II: MADE_1008710.
* (3R)-3-Hydroxypalmitoyl-[acyl-carrier protein] => trans-Hexadec-2-enoyl-[acp]. (3R)-3-Hydroxypalmitoyl-[acyl-carrier protein] <=> trans-Hexadec-2-enoyl-[acp] + H2O (R04544, EC 4.2.1.59). Catalysed by 3-hydroxyacyl-[acyl-carrier protein] dehydratase / trans-2-decenoyl-[acyl-carrier protein] isomerase: MADE_000001022030; 3-hydroxyacyl-[acyl-carrier-protein] dehydratase: MADE_1005370.
* trans-Hexadec-2-enoyl-[acp] => Hexadecanoyl-[acp]. Hexadecanoyl-[acp] + NAD+ <=> trans-Hexadec-2-enoyl-[acp] + NADH + H+ (R04969, EC 1.3.1.9). Catalysed by enoyl-[acyl-carrier protein] reductase / trans-2-enoyl-CoA reductase (NAD+): MADE_000001022990.
* Hexadecanoic acid => Palmitoyl-CoA. ATP + Hexadecanoic acid + CoA <=> AMP + Palmitoyl-CoA + Diphosphate (R01280, EC 6.2.1.3). Catalysed by long-chain-fatty-acid---CoA ligase: MADE_1003915, MADE_1011955, MADE_1012210, MADE_1013650.
* Hexadecanoyl-[acp] => 3-Oxostearoyl-[acp]. Hexadecanoyl-[acp] + Malonyl-[acyl-carrier protein] <=> 3-Oxostearoyl-[acp] + Acyl-carrier protein + CO2 (R07762, EC 2.3.1.179, 2.3.1.41). Catalysed by 3-oxoacyl-[acyl-carrier-protein] synthase I: MADE_1011950; 3-oxoacyl-[acyl-carrier-protein] synthase II: MADE_1008710.
* (3R)-3-Hydroxyoctadecanoyl-[acyl-carrier protein] => (2E)-Octadecenoyl-[acp]. (3R)-3-Hydroxyoctadecanoyl-[acyl-carrier protein] <=> (2E)-Octadecenoyl-[acp] + H2O (R07764, EC 2.3.1.-, 4.2.1.-). Catalysed by 3-hydroxyacyl-[acyl-carrier-protein] dehydratase: MADE_1005370.
* Links Stearoyl-CoA and Oleoyl-CoA. Stearoyl-CoA + NADPH + H+ + Oxygen <=> Oleoyl-CoA + NADP+ + 2 H2O (R12048, EC 1.14.19.-). Catalysed by NADPH-dependent stearoyl-CoA 9-desaturase: MADE_1006450.

This pathway is Fatty acid metabolism - Alteromonas mediterranea DE.
KEGG pathway amc01212
Class: Pathway map

Modules complete in this genome
* beta-Oxidation, acyl-CoA synthesis (M00086)
* beta-Oxidation (M00087)
